One subsystem of 862517.3 (emmamglass/ProbioticsAndWomensHealth), a genome-scale metabolic model of Peptoniphilus duerdenii ATCC BAA-1640: 4 reactions and 8 genes.
The model file names no subsystems; reactions are grouped by the subsystem or pathway that their identifiers have in BiGG, VMH, KEGG or MetaCyc, so a group may be only a fragment of its pathway.
Gene identifiers with a prefix, such as bpb:bpr_I2540, appear to be sequence matches in KEGG and can belong to other species.

1. ATP:carbamate phosphotransferase, EC 2.7.2.2
   Carbamate + ATP <=> ADP + Carbamoylphosphate  (cytosol)
   Genes: bpb:bpr_I2540 or haxi:HAALTHF_04080n or faa:HMPREF0389_00535

2. Hydroxylamine Reductase (Nadh), EC 1.7.1.10, 1.7.99.1
   Hydroxylamine + NADH + 2 H+ => H2O + NAD + NH3  (cytosol)
   Genes: amij:EQM06_02860 or mew:MSWAN_2151 or lua:D4A81_03675

3. Nitrile aminohydrolase, EC 3.5.5.1, 3.5.5.2, 3.5.5.5
   R-CN + 2 H2O <=> Carboxylic acid + NH3  (cytosol)
   Genes: ful:C4N20_08085

4. reduced ferredoxin:dinitrogen oxidoreductase (ATP-hydrolysing), EC 1.18.6.1
   N2 + 16 H2O + 16 ATP + 8 Reducedferredoxin <=> 16 ADP + 16 Phosphate + 2 NH3 + 6 H+ + 8 Oxidizedferredoxin + H2  (cytosol)
   Genes: cac:CA_C0253

Genes: bpb:bpr_I2540, haxi:HAALTHF_04080n, faa:HMPREF0389_00535, amij:EQM06_02860, mew:MSWAN_2151, lua:D4A81_03675, ful:C4N20_08085, cac:CA_C0253

Subsystem: Nitrogen metabolism